A KEGG organism pathway
Organism: Bacillus velezensis CAU B946 (Prokaryotes > Bacteria > Bacilli > Bacillus)
The steps and any description are KEGG's general ones. This genome's genes are matched to them by orthology.

## Reaction sequence 1
1) Acetyl-[acyl-carrier protein] + Malonyl-[acyl-carrier protein] => Acetoacetyl-[acp]. Acetyl-[acyl-carrier protein] + Malonyl-[acyl-carrier protein] <=> Acetoacetyl-[acp] + CO2 + Acyl-carrier protein (R04355, EC 2.3.1.179). Catalysed by 3-oxoacyl-[acyl-carrier-protein] synthase II: fabF1 (BACAU_0518), fabF3 (BACAU_1095).
2) Acetoacetyl-[acp] => (3R)-3-Hydroxybutanoyl-[acyl-carrier protein]. (3R)-3-Hydroxybutanoyl-[acyl-carrier protein] + NADP+ <=> Acetoacetyl-[acp] + NADPH + H+ (R04533, EC 1.1.1.100). Catalysed by 3-oxoacyl-[acyl-carrier protein] reductase: fabG1 (BACAU_1545), fabG3 (BACAU_1643), dfnC (BACAU_2217), fabG7 (BACAU_2653).
3) (3R)-3-Hydroxybutanoyl-[acyl-carrier protein] => But-2-enoyl-[acyl-carrier protein]. (3R)-3-Hydroxybutanoyl-[acyl-carrier protein] <=> But-2-enoyl-[acyl-carrier protein] + H2O (R04428, EC 4.2.1.59). Catalysed by 3-hydroxyacyl-[acyl-carrier-protein] dehydratase: fabZ (BACAU_3389).
4) But-2-enoyl-[acyl-carrier protein] => Butyryl-[acp]. Butyryl-[acp] + NAD+ <=> But-2-enoyl-[acyl-carrier protein] + NADH + H+ (R04429, EC 1.3.1.9). Catalysed by enoyl-[acyl-carrier protein] reductase I: fabI (BACAU_1134). Alternatively: Butyryl-[acp] + NADP+ <=> But-2-enoyl-[acyl-carrier protein] + NADPH + H+ (R04430, EC 1.3.1.10, 1.3.1.104). Catalysed by enoyl-[acyl-carrier protein] reductase I: fabI; enoyl-[acyl-carrier protein] reductase III: fabL (BACAU_0849).
5) Butyryl-[acp] + Malonyl-[acyl-carrier protein] => 3-Oxohexanoyl-[acp]. Butyryl-[acp] + Malonyl-[acyl-carrier protein] <=> 3-Oxohexanoyl-[acp] + CO2 + Acyl-carrier protein (R04952, EC 2.3.1.179). Catalysed by 3-oxoacyl-[acyl-carrier-protein] synthase II: fabF1, fabF3.
6) 3-Oxohexanoyl-[acp] => (3R)-3-Hydroxyhexanoyl-[acyl-carrier protein]. (3R)-3-Hydroxyhexanoyl-[acyl-carrier protein] + NADP+ <=> 3-Oxohexanoyl-[acp] + NADPH + H+ (R04953, EC 1.1.1.100). Catalysed by 3-oxoacyl-[acyl-carrier protein] reductase: fabG1, fabG3, dfnC, fabG7.
7) (3R)-3-Hydroxyhexanoyl-[acyl-carrier protein] => trans-Hex-2-enoyl-[acp]. (3R)-3-Hydroxyhexanoyl-[acyl-carrier protein] <=> trans-Hex-2-enoyl-[acp] + H2O (R04954, EC 4.2.1.59). Catalysed by 3-hydroxyacyl-[acyl-carrier-protein] dehydratase: fabZ.
8) trans-Hex-2-enoyl-[acp] => Hexanoyl-[acp]. Hexanoyl-[acp] + NAD+ <=> trans-Hex-2-enoyl-[acp] + NADH + H+ (R04955, EC 1.3.1.9). Catalysed by enoyl-[acyl-carrier protein] reductase I: fabI. Alternatively: Hexanoyl-[acp] + NADP+ <=> trans-Hex-2-enoyl-[acp] + NADPH + H+ (R04956, EC 1.3.1.10, 1.3.1.104). Catalysed by enoyl-[acyl-carrier protein] reductase I: fabI; enoyl-[acyl-carrier protein] reductase III: fabL.
9) Hexanoyl-[acp] + Malonyl-[acyl-carrier protein] => 3-Oxooctanoyl-[acp]. Hexanoyl-[acp] + Malonyl-[acyl-carrier protein] <=> 3-Oxooctanoyl-[acp] + CO2 + Acyl-carrier protein (R04957, EC 2.3.1.179). Catalysed by 3-oxoacyl-[acyl-carrier-protein] synthase II: fabF1, fabF3.
10) 3-Oxooctanoyl-[acp] => (3R)-3-Hydroxyoctanoyl-[acyl-carrier protein]. (3R)-3-Hydroxyoctanoyl-[acyl-carrier protein] + NADP+ <=> 3-Oxooctanoyl-[acp] + NADPH + H+ (R04536, EC 1.1.1.100). Catalysed by 3-oxoacyl-[acyl-carrier protein] reductase: fabG1, fabG3, dfnC, fabG7.
11) (3R)-3-Hydroxyoctanoyl-[acyl-carrier protein] => trans-Oct-2-enoyl-[acp]. (3R)-3-Hydroxyoctanoyl-[acyl-carrier protein] <=> trans-Oct-2-enoyl-[acp] + H2O (R04537, EC 4.2.1.59). Catalysed by 3-hydroxyacyl-[acyl-carrier-protein] dehydratase: fabZ.
12) trans-Oct-2-enoyl-[acp] => Octanoyl-[acp]. Octanoyl-[acp] + NAD+ <=> trans-Oct-2-enoyl-[acp] + NADH + H+ (R04958, EC 1.3.1.9). Catalysed by enoyl-[acyl-carrier protein] reductase I: fabI. Alternatively: Octanoyl-[acp] + NADP+ <=> trans-Oct-2-enoyl-[acp] + NADPH + H+ (R04959, EC 1.3.1.10, 1.3.1.104). Catalysed by enoyl-[acyl-carrier protein] reductase I: fabI; enoyl-[acyl-carrier protein] reductase III: fabL.
13) Octanoyl-[acp] + Malonyl-[acyl-carrier protein] => 3-Oxodecanoyl-[acp]. Octanoyl-[acp] + Malonyl-[acyl-carrier protein] <=> 3-Oxodecanoyl-[acp] + CO2 + Acyl-carrier protein (R04960, EC 2.3.1.179). Catalysed by 3-oxoacyl-[acyl-carrier-protein] synthase II: fabF1, fabF3.
14) 3-Oxodecanoyl-[acp] => (3R)-3-Hydroxydecanoyl-[acyl-carrier protein]. (3R)-3-Hydroxydecanoyl-[acyl-carrier protein] + NADP+ <=> 3-Oxodecanoyl-[acp] + NADPH (R04534, EC 1.1.1.100). Catalysed by 3-oxoacyl-[acyl-carrier protein] reductase: fabG1, fabG3, dfnC, fabG7.
15) (3R)-3-Hydroxydecanoyl-[acyl-carrier protein] => trans-Dec-2-enoyl-[acp]. (3R)-3-Hydroxydecanoyl-[acyl-carrier protein] <=> trans-Dec-2-enoyl-[acp] + H2O (R04535, EC 4.2.1.59). Catalysed by 3-hydroxyacyl-[acyl-carrier-protein] dehydratase: fabZ.
16) trans-Dec-2-enoyl-[acp] => Decanoyl-[acp]. Decanoyl-[acp] + NAD+ <=> trans-Dec-2-enoyl-[acp] + NADH + H+ (R04961, EC 1.3.1.9). Catalysed by enoyl-[acyl-carrier protein] reductase I: fabI. Alternatively: Decanoyl-[acp] + NADP+ <=> trans-Dec-2-enoyl-[acp] + NADPH + H+ (R04962, EC 1.3.1.10, 1.3.1.104). Catalysed by enoyl-[acyl-carrier protein] reductase I: fabI; enoyl-[acyl-carrier protein] reductase III: fabL.
17) Decanoyl-[acp] + Malonyl-[acyl-carrier protein] => 3-Oxododecanoyl-[acp]. Decanoyl-[acp] + Malonyl-[acyl-carrier protein] <=> 3-Oxododecanoyl-[acp] + CO2 + Acyl-carrier protein (R04963, EC 2.3.1.179). Catalysed by 3-oxoacyl-[acyl-carrier-protein] synthase II: fabF1, fabF3.
18) 3-Oxododecanoyl-[acp] => (3R)-3-Hydroxydodecanoyl-[acyl-carrier protein]. (3R)-3-Hydroxydodecanoyl-[acyl-carrier protein] + NADP+ <=> 3-Oxododecanoyl-[acp] + NADPH + H+ (R04964, EC 1.1.1.100). Catalysed by 3-oxoacyl-[acyl-carrier protein] reductase: fabG1, fabG3, dfnC, fabG7.
19) (3R)-3-Hydroxydodecanoyl-[acyl-carrier protein] => trans-Dodec-2-enoyl-[acp]. (3R)-3-Hydroxydodecanoyl-[acyl-carrier protein] <=> trans-Dodec-2-enoyl-[acp] + H2O (R04965, EC 4.2.1.59). Catalysed by 3-hydroxyacyl-[acyl-carrier-protein] dehydratase: fabZ.
20) trans-Dodec-2-enoyl-[acp] => Dodecanoyl-[acyl-carrier protein]. Dodecanoyl-[acyl-carrier protein] + NAD+ <=> trans-Dodec-2-enoyl-[acp] + NADH + H+ (R04724, EC 1.3.1.9). Catalysed by enoyl-[acyl-carrier protein] reductase I: fabI. Alternatively: Dodecanoyl-[acyl-carrier protein] + NADP+ <=> trans-Dodec-2-enoyl-[acp] + NADPH + H+ (R04725, EC 1.3.1.10, 1.3.1.104). Catalysed by enoyl-[acyl-carrier protein] reductase I: fabI; enoyl-[acyl-carrier protein] reductase III: fabL.
21) Dodecanoyl-[acyl-carrier protein] + Malonyl-[acyl-carrier protein] => 3-Oxotetradecanoyl-[acp]. Dodecanoyl-[acyl-carrier protein] + Malonyl-[acyl-carrier protein] <=> 3-Oxotetradecanoyl-[acp] + CO2 + Acyl-carrier protein (R04726, EC 2.3.1.179). Catalysed by 3-oxoacyl-[acyl-carrier-protein] synthase II: fabF1, fabF3.
22) 3-Oxotetradecanoyl-[acp] => (3R)-3-Hydroxytetradecanoyl-[acyl-carrier protein]. (3R)-3-Hydroxytetradecanoyl-[acyl-carrier protein] + NADP+ <=> 3-Oxotetradecanoyl-[acp] + NADPH + H+ (R04566, EC 1.1.1.100). Catalysed by 3-oxoacyl-[acyl-carrier protein] reductase: fabG1, fabG3, dfnC, fabG7.
23) (3R)-3-Hydroxytetradecanoyl-[acyl-carrier protein] => trans-Tetradec-2-enoyl-[acp]. (3R)-3-Hydroxytetradecanoyl-[acyl-carrier protein] <=> trans-Tetradec-2-enoyl-[acp] + H2O (R04568, EC 4.2.1.59). Catalysed by 3-hydroxyacyl-[acyl-carrier-protein] dehydratase: fabZ.
24) trans-Tetradec-2-enoyl-[acp] => Tetradecanoyl-[acp]. Tetradecanoyl-[acp] + NAD+ <=> trans-Tetradec-2-enoyl-[acp] + NADH + H+ (R04966, EC 1.3.1.9). Catalysed by enoyl-[acyl-carrier protein] reductase I: fabI. Alternatively: Tetradecanoyl-[acp] + NADP+ <=> trans-Tetradec-2-enoyl-[acp] + NADPH + H+ (R04967, EC 1.3.1.10, 1.3.1.104). Catalysed by enoyl-[acyl-carrier protein] reductase I: fabI; enoyl-[acyl-carrier protein] reductase III: fabL.
25) Tetradecanoyl-[acp] + Malonyl-[acyl-carrier protein] => 3-Oxohexadecanoyl-[acp]. Tetradecanoyl-[acp] + Malonyl-[acyl-carrier protein] <=> 3-Oxohexadecanoyl-[acp] + CO2 + Acyl-carrier protein (R04968, EC 2.3.1.179). Catalysed by 3-oxoacyl-[acyl-carrier-protein] synthase II: fabF1, fabF3.
26) 3-Oxohexadecanoyl-[acp] => (3R)-3-Hydroxypalmitoyl-[acyl-carrier protein]. (3R)-3-Hydroxypalmitoyl-[acyl-carrier protein] + NADP+ <=> 3-Oxohexadecanoyl-[acp] + NADPH + H+ (R04543, EC 1.1.1.100). Catalysed by 3-oxoacyl-[acyl-carrier protein] reductase: fabG1, fabG3, dfnC, fabG7.
27) (3R)-3-Hydroxypalmitoyl-[acyl-carrier protein] => trans-Hexadec-2-enoyl-[acp]. (3R)-3-Hydroxypalmitoyl-[acyl-carrier protein] <=> trans-Hexadec-2-enoyl-[acp] + H2O (R04544, EC 4.2.1.59). Catalysed by 3-hydroxyacyl-[acyl-carrier-protein] dehydratase: fabZ.
28) trans-Hexadec-2-enoyl-[acp] => Hexadecanoyl-[acp]. Hexadecanoyl-[acp] + NAD+ <=> trans-Hexadec-2-enoyl-[acp] + NADH + H+ (R04969, EC 1.3.1.9). Catalysed by enoyl-[acyl-carrier protein] reductase I: fabI. Alternatively: Hexadecanoyl-[acp] + NADP+ <=> trans-Hexadec-2-enoyl-[acp] + NADPH + H+ (R04970, EC 1.3.1.10, 1.3.1.104). Catalysed by enoyl-[acyl-carrier protein] reductase I: fabI; enoyl-[acyl-carrier protein] reductase III: fabL.

## Reaction sequence 2 (genes listed for only part of it)
1) Acetyl-CoA => Malonyl-CoA. ATP + Acetyl-CoA + HCO3- <=> ADP + Orthophosphate + Malonyl-CoA (R00742, EC 6.4.1.2). Catalysed by acetyl-CoA carboxylase, biotin carboxylase subunit: yngH (BACAU_1794), accC (BACAU_2280); acetyl-CoA carboxylase carboxyl transferase subunit alpha: accA (BACAU_2642); acetyl-CoA carboxylase carboxyl transferase subunit beta: accD (BACAU_2643); acetyl-CoA carboxylase biotin carboxyl carrier protein: BACAU_1793, accB (BACAU_2281).
2) Malonyl-CoA => Malonyl-[acyl-carrier protein]. Malonyl-CoA + Acyl-carrier protein <=> CoA + Malonyl-[acyl-carrier protein] (R01626, EC 2.3.1.39). Catalysed by [acyl-carrier-protein] S-malonyltransferase: fabD (BACAU_1544), bmyD (BACAU_1776).
3) From the substrate of step 1: Acetyl-CoA => Acetyl-[acyl-carrier protein]. Reaction R01624. No gene is listed for this step.
4) Acetyl-[acyl-carrier protein] + Malonyl-[acyl-carrier protein] => Acetoacetyl-[acp]. Reaction R04355 (fabF1, fabF3), as in step 1 of reaction sequence 1.
  Alternative to steps 3-4: Acetyl-CoA + Malonyl-[acyl-carrier protein] => Acetoacetyl-[acp]. Acetyl-CoA + Malonyl-[acyl-carrier protein] <=> Acetoacetyl-[acp] + CoA + CO2 (R10707, EC 2.3.1.180). Catalysed by 3-oxoacyl-[acyl-carrier-protein] synthase III: fabHB (BACAU_1001), fabH (BACAU_1094).

## Reaction sequence 3 (genes listed for only part of it)
1) Palmitoyl-CoA => trans-Hexadec-2-enoyl-CoA. Reaction R01279. No gene is listed for this step.
2) trans-Hexadec-2-enoyl-CoA <=> (S)-3-Hydroxyhexadecanoyl-CoA. (S)-3-Hydroxyhexadecanoyl-CoA <=> trans-Hexadec-2-enoyl-CoA + H2O (R04738, EC 4.2.1.17). Catalysed by enoyl-CoA hydratase: ysiB (BACAU_2576).
3) (S)-3-Hydroxyhexadecanoyl-CoA <=> 3-Oxopalmitoyl-CoA. (S)-3-Hydroxyhexadecanoyl-CoA + NAD+ <=> 3-Oxopalmitoyl-CoA + NADH + H+ (R04737, EC 1.1.1.35). Catalysed by 3-hydroxyacyl-CoA dehydrogenase: fadN (BACAU_3018).
4) 3-Oxopalmitoyl-CoA <=> Tetradecanoyl-CoA + Acetyl-CoA. Tetradecanoyl-CoA + Acetyl-CoA <=> CoA + 3-Oxopalmitoyl-CoA (R03991, EC 2.3.1.16). Catalysed by acetyl-CoA acyltransferase: yusK (BACAU_3017).
5) Tetradecanoyl-CoA => trans-Tetradec-2-enoyl-CoA. Reaction R03990. No gene is listed for this step.
6) trans-Tetradec-2-enoyl-CoA <=> (S)-3-Hydroxytetradecanoyl-CoA. (S)-3-Hydroxytetradecanoyl-CoA <=> trans-Tetradec-2-enoyl-CoA + H2O (R04740, EC 4.2.1.17). Catalysed by enoyl-CoA hydratase: ysiB.
7) (S)-3-Hydroxytetradecanoyl-CoA <=> 3-Oxotetradecanoyl-CoA. (S)-3-Hydroxytetradecanoyl-CoA + NAD+ <=> 3-Oxotetradecanoyl-CoA + NADH (R04739, EC 1.1.1.35). Catalysed by 3-hydroxyacyl-CoA dehydrogenase: fadN.
8) 3-Oxotetradecanoyl-CoA <=> Lauroyl-CoA + Acetyl-CoA. Lauroyl-CoA + Acetyl-CoA <=> CoA + 3-Oxotetradecanoyl-CoA (R03858, EC 2.3.1.16). Catalysed by acetyl-CoA acyltransferase: yusK.
9) Lauroyl-CoA => 2-trans-Dodecenoyl-CoA. Reaction R03857. No gene is listed for this step.
10) 2-trans-Dodecenoyl-CoA <=> (S)-3-Hydroxydodecanoyl-CoA. (S)-3-Hydroxydodecanoyl-CoA <=> 2-trans-Dodecenoyl-CoA + H2O (R04170, EC 4.2.1.17). Catalysed by enoyl-CoA hydratase: ysiB.
11) (S)-3-Hydroxydodecanoyl-CoA <=> 3-Oxododecanoyl-CoA. (S)-3-Hydroxydodecanoyl-CoA + NAD+ <=> 3-Oxododecanoyl-CoA + NADH + H+ (R04741, EC 1.1.1.35). Catalysed by 3-hydroxyacyl-CoA dehydrogenase: fadN.
12) 3-Oxododecanoyl-CoA <=> Decanoyl-CoA + Acetyl-CoA. Decanoyl-CoA + Acetyl-CoA <=> CoA + 3-Oxododecanoyl-CoA (R04742, EC 2.3.1.16). Catalysed by acetyl-CoA acyltransferase: yusK.
13) Decanoyl-CoA => trans-Dec-2-enoyl-CoA. Reaction R04754. No gene is listed for this step.
14) trans-Dec-2-enoyl-CoA <=> (S)-Hydroxydecanoyl-CoA. (S)-Hydroxydecanoyl-CoA <=> trans-Dec-2-enoyl-CoA + H2O (R04744, EC 4.2.1.17). Catalysed by enoyl-CoA hydratase: ysiB.
15) (S)-Hydroxydecanoyl-CoA <=> 3-Oxodecanoyl-CoA. (S)-Hydroxydecanoyl-CoA + NAD+ <=> 3-Oxodecanoyl-CoA + NADH + H+ (R04743, EC 1.1.1.35). Catalysed by 3-hydroxyacyl-CoA dehydrogenase: fadN.
16) 3-Oxodecanoyl-CoA <=> Octanoyl-CoA + Acetyl-CoA. Octanoyl-CoA + Acetyl-CoA <=> CoA + 3-Oxodecanoyl-CoA (R03778, EC 2.3.1.16). Catalysed by acetyl-CoA acyltransferase: yusK.
17) Octanoyl-CoA => trans-Oct-2-enoyl-CoA. Reaction R03777. No gene is listed for this step.
18) trans-Oct-2-enoyl-CoA <=> (S)-3-Hydroxyoctanoyl-CoA. (S)-3-Hydroxyoctanoyl-CoA <=> trans-Oct-2-enoyl-CoA + H2O (R04746, EC 4.2.1.17). Catalysed by enoyl-CoA hydratase: ysiB.
19) (S)-3-Hydroxyoctanoyl-CoA <=> 3-Oxooctanoyl-CoA. (S)-3-Hydroxyoctanoyl-CoA + NAD+ <=> 3-Oxooctanoyl-CoA + NADH + H+ (R04745, EC 1.1.1.35). Catalysed by 3-hydroxyacyl-CoA dehydrogenase: fadN.
20) 3-Oxooctanoyl-CoA <=> Hexanoyl-CoA + Acetyl-CoA. Hexanoyl-CoA + Acetyl-CoA <=> CoA + 3-Oxooctanoyl-CoA (R04747, EC 2.3.1.16). Catalysed by acetyl-CoA acyltransferase: yusK.
21) Hexanoyl-CoA => trans-Hex-2-enoyl-CoA. Reaction R04751. No gene is listed for this step.
22) trans-Hex-2-enoyl-CoA <=> (S)-Hydroxyhexanoyl-CoA. Reaction R04749. No gene is listed for this step.
23) (S)-Hydroxyhexanoyl-CoA <=> 3-Oxohexanoyl-CoA. (S)-Hydroxyhexanoyl-CoA + NAD+ <=> 3-Oxohexanoyl-CoA + NADH + H+ (R04748, EC 1.1.1.35). Catalysed by 3-hydroxyacyl-CoA dehydrogenase: fadN.
24) 3-Oxohexanoyl-CoA <=> Butanoyl-CoA + Acetyl-CoA. Acetyl-CoA + Butanoyl-CoA <=> CoA + 3-Oxohexanoyl-CoA (R01177, EC 2.3.1.16, 2.3.1.9). Catalysed by acetyl-CoA C-acetyltransferase: yhfS (BACAU_1013), mmgA (BACAU_2258); acetyl-CoA acyltransferase: yusK.
25) Butanoyl-CoA <=> Crotonoyl-CoA. Reaction R01175. No gene is listed for this step.
26) Crotonoyl-CoA <=> (S)-3-Hydroxybutanoyl-CoA. (S)-3-Hydroxybutanoyl-CoA <=> Crotonoyl-CoA + H2O (R03026, EC 4.2.1.17). Catalysed by enoyl-CoA hydratase: ysiB.
27) (S)-3-Hydroxybutanoyl-CoA <=> Acetoacetyl-CoA. (S)-3-Hydroxybutanoyl-CoA + NAD+ <=> Acetoacetyl-CoA + NADH + H+ (R01975, EC 1.1.1.35). Catalysed by 3-hydroxyacyl-CoA dehydrogenase: fadN.
28) Acetoacetyl-CoA <=> Acetyl-CoA. 2 Acetyl-CoA <=> CoA + Acetoacetyl-CoA (R00238, EC 2.3.1.16, 2.3.1.9). Catalysed by acetyl-CoA C-acetyltransferase: yhfS, mmgA; acetyl-CoA acyltransferase: yusK.

## Further reactions
  Hexadecanoic acid => Palmitoyl-CoA. ATP + Hexadecanoic acid + CoA <=> AMP + Palmitoyl-CoA + Diphosphate (R01280, EC 6.2.1.3). Catalysed by long-chain-fatty-acid---CoA ligase: fadD1 (BACAU_1007), lcfA (BACAU_2578).
  Hexadecanoyl-[acp] => 3-Oxostearoyl-[acp]. Hexadecanoyl-[acp] + Malonyl-[acyl-carrier protein] <=> 3-Oxostearoyl-[acp] + Acyl-carrier protein + CO2 (R07762, EC 2.3.1.179). Catalysed by 3-oxoacyl-[acyl-carrier-protein] synthase II: fabF1, fabF3.
  3-Oxostearoyl-[acp] => (3R)-3-Hydroxyoctadecanoyl-[acyl-carrier protein]. 3-Oxostearoyl-[acp] + NADPH + H+ <=> (3R)-3-Hydroxyoctadecanoyl-[acyl-carrier protein] + NADP+ (R07763, EC 1.1.1.100). Catalysed by 3-oxoacyl-[acyl-carrier protein] reductase: fabG1, fabG3, dfnC, fabG7.
  (3R)-3-Hydroxyoctadecanoyl-[acyl-carrier protein] => (2E)-Octadecenoyl-[acp]. (3R)-3-Hydroxyoctadecanoyl-[acyl-carrier protein] <=> (2E)-Octadecenoyl-[acp] + H2O (R07764, EC 2.3.1.-, 4.2.1.-). Catalysed by 3-hydroxyacyl-[acyl-carrier-protein] dehydratase: fabZ.
  (2E)-Octadecenoyl-[acp] => Octadecanoyl-[acyl-carrier protein]. (2E)-Octadecenoyl-[acp] + NADH + H+ <=> Octadecanoyl-[acyl-carrier protein] + NAD+ (R07765, EC 1.3.1.9). Catalysed by enoyl-[acyl-carrier protein] reductase I: fabI.

The pathway described above: Fatty acid metabolism - Bacillus velezensis CAU B946
KEGG pathway baq01212
Class: Pathway map

## Modules complete in this genome
  beta-Oxidation, acyl-CoA synthesis (M00086)
  Fatty acid biosynthesis, initiation (M00082)
  Fatty acid biosynthesis, elongation (M00083)
